Geraniol degradation in Enterobacter cloacae subsp cloacae 08XA1
Subsystem of AGORA2 Enterobacter cloacae subsp cloacae 08XA1, a genome-scale metabolic model of Enterobacter cloacae subsp cloacae 08XA1, version 2.01. It holds 4 reactions and 9 genes.

1. geranyl-diphosphate diphosphate-lyase [(3R)-linalool-forming] (GDPDPL)
   Geranyl diphosphate + Water <=> (3R)-Linalool + Diphosphate  (cytosol)
   Genes: A965_RS0121985 or WP_003858146.1

2. geranial:NAD+ oxidoreductase (GRNLOR)
   Water + Nicotinamide adenine dinucleotide + trans-Citral <=> Geranic acid + 2 proton + Nicotinamide adenine dinucleotide - reduced  (cytosol)
   Genes: A965_RS0116415 or WP_017384136.1 or WP_015572252.1

3. 3-hydroxy-5-methylhex-4-enoyl-CoA:NAD+ oxidoreductase (HMHOR)
   3-Hydroxy-5-methylhex-4-enoyl-CoA + Nicotinamide adenine dinucleotide <=> 5-Methyl-3-oxo-4-hexenoyl-CoA + proton + Nicotinamide adenine dinucleotide - reduced  (cytosol)
   Genes: A965_RS0109945 or A965_RS0102720

4. 3-hydroxy-3-(4-methylpent-3-en-1-yl)glutaryl-CoA acetate-lyase (HMPGCOAAL)
   3-Hydroxy-3-(4-methylpent-3-en-1-yl)glutaryl-CoA <=> 7-Methyl-3-oxo-6-octenoyl-CoA + Acetate  (cytosol)
   Genes: A965_RS0103915 or WP_017382718.1

Genes: A965_RS0121985, WP_003858146.1, A965_RS0116415, WP_017384136.1, WP_015572252.1, A965_RS0109945, A965_RS0102720, A965_RS0103915, WP_017382718.1